# Valine, leucine and isoleucine biosynthesis - Brevibacillus sp. WF146
KEGG pathway brew00290
Organism: Brevibacillus sp. WF146 (Prokaryotes > Bacteria > Bacilli > Brevibacillus)
Genes are placed on KEGG's reference pathway by orthology. The organism may not use every step.
Only part of this genome's gene assignments is listed here.
Class: Metabolism > Amino acid metabolism

[Reactions]
- L-Threonine => 2-Oxobutanoate. L-Threonine <=> 2-Oxobutanoate + Ammonia (R00996, EC 4.3.1.19). Catalysed by threonine dehydratase: ilvA (A6764_19715).

[Modules complete in this genome]
- Isoleucine biosynthesis, threonine => 2-oxobutanoate => isoleucine (M00570)
